# Cardiolipin Biosynthesis CL(i-13:0/a-25:0/i-14:0/a-21:0) (SMP0056709, PW057627)

Organism: Homo sapiens
Category: Disease

## Summary
Cardiolipin (CL) is an important component of the inner mitochondrial membrane where it constitutes about 20% of the total lipid composition. It is essential for the optimal function of numerous enzymes that are involved in mitochondrial energy metabolism. (Wikipedia) Cardiolipin biosynthesis occurs mainly in the mitochondria, but there also exists an alternative synthesis route for CDP-diacylglycerol that takes place in the endoplasmic reticulum. This second route may supplement this pathway. All membrane-localized enzymes are coloured dark green in the image. First, dihydroxyacetone phosphate (or glycerone phosphate) from glycolysis is used by the cytosolic enzyme glycerol-3-phosphate dehydrogenase [NAD(+)] to synthesize sn-glycerol 3-phosphate. Second, the mitochondrial outer membrane enzyme glycerol-3-phosphate acyltransferase esterifies an acyl-group to the sn-1 position of sn-glycerol 3-phosphate to form 1-acyl-sn-glycerol 3-phosphate (lysophosphatidic acid or LPA). Third, the enzyme 1-acyl-sn-glycerol-3-phosphate acyltransferase converts LPA into phosphatidic acid (PA or 1,2-diacyl-sn-glycerol 3-phosphate) by esterifying an acyl-group to the sn-2 position of the glycerol backbone. PA is then transferred to the inner mitochondrial membrane to continue cardiolipin synthesis. Fourth, magnesium-dependent phosphatidate cytidylyltransferase catalyzes the conversion of PA into CDP-diacylglycerol. Fifth, CDP-diacylglycerol--glycerol-3-phosphate 3-phosphatidyltransferase synthesizes phosphatidylglycerophosphate (PGP). Sixth, phosphatidylglycerophosphatase and protein-tyrosine phosphatase dephosphorylates PGP to form phosphatidylglycerol (PG). Last, cardiolipin synthase catalyzes the synthesis of cardiolipin by transferring a phosphatidyl group from a second CDP-diacylglycerol to PG. It requires a divalent metal cation cofactor. Newly synthesized cardiolipins undergo remodeling, a process carried out by the enzyme tafazzin. A mutated tafazzin gene disrupts this post-synthetic remodeling and causes Barth syndrome (BTHS), an X-linked human disease (PMID: 16973164). BTHS patients seem to lack acyl specificity and consequently, many potential cardiolipin species can exist (PMID: 16226238).

## Reactions and transport
1. NADH + Dihydroxyacetone phosphate + Hydrogen Ion => NAD + Glycerol 3-phosphate; catalyst: Glycerol-3-phosphate dehydrogenase [NAD(+)], cytoplasmic (GPD1)
2. Isotridecanoyl-CoA + Glycerol 3-phosphate => Coenzyme A + LPA(i-13:0/0:0); catalyst: Glycerol-3-phosphate acyltransferase 1, mitochondrial (GPAM)
3. LPA(i-13:0/0:0) + Anteisopentacosanoyl-CoA => Coenzyme A + PA(i-13:0/a-25:0); catalyst: 1-acyl-sn-glycerol-3-phosphate acyltransferase epsilon (AGPAT5)
4. Cytidine triphosphate + PA(i-13:0/a-25:0) => CDP-DG(i-13:0/a-25:0) + Pyrophosphate; catalyst: Phosphatidate cytidylyltransferase 2 (CDS2); EC 2.7.7.41
5. CDP-DG(i-13:0/a-25:0) + Glycerol 3-phosphate => Cytidine monophosphate + PGP(i-13:0/a-25:0); catalyst: CDP-diacylglycerol--glycerol-3-phosphate 3-phosphatidyltransferase, mitochondrial (PGS1); EC 2.7.8.5
6. Water + PGP(i-13:0/a-25:0) => PG(i-13:0/a-25:0) + Phosphate; catalyst: Phosphatidylglycerophosphatase and protein-tyrosine phosphatase 1 (PTPMT1)
7. CDP-DG(i-14:0/a-21:0) + PG(i-13:0/a-25:0) => Cytidine monophosphate + CL(i-13:0/a-25:0/i-14:0/a-21:0); catalyst: Cardiolipin synthase (CRLS1)

## Linked pathways
Glycolysis via Dihydroxyacetone phosphate

## Proteins
Phosphatidate cytidylyltransferase 2 (CDS2, O95674); Cardiolipin synthase (CRLS1, Q9UJA2); CDP-diacylglycerol--glycerol-3-phosphate 3-phosphatidyltransferase, mitochondrial (PGS1, Q32NB8); Glycerol-3-phosphate acyltransferase 1, mitochondrial (GPAM, Q9HCL2); Glycerol-3-phosphate dehydrogenase [NAD(+)], cytoplasmic (GPD1, P21695); Phosphatidylglycerophosphatase and protein-tyrosine phosphatase 1 (PTPMT1, Q8WUK0); 1-acyl-sn-glycerol-3-phosphate acyltransferase epsilon (AGPAT5, Q9NUQ2)

## Metabolites
Anteisopentacosanoyl-CoA; CDP-DG(i-13:0/a-25:0); CDP-DG(i-14:0/a-21:0); CL(i-13:0/a-25:0/i-14:0/a-21:0); Coenzyme A; Cytidine monophosphate; Cytidine triphosphate; Dihydroxyacetone phosphate; Glycerol 3-phosphate; Hydrogen Ion; Isotridecanoyl-CoA; LPA(i-13:0/0:0); NAD; NADH; PA(i-13:0/a-25:0); PG(i-13:0/a-25:0); PGP(i-13:0/a-25:0); Phosphate; Pyrophosphate; Water

## References
PMID 16678169, PMID 21173190, PMID 22409430, PMID 18238778, PMID 16460752, PMID 24549054, PMID 7772607, PMID 14702039, PMID 17974005